One subsystem of SRR9275549.asm1 (Gibbons-Lab/2021_microbiome_course_data), a genome-scale metabolic model of an organism or community that the file does not name: 12 reactions and 9 genes.
The model file names no subsystems; reactions are grouped by the subsystem or pathway that their identifiers have in BiGG, VMH, KEGG or MetaCyc, so a group may be only a fragment of its pathway.

1. Agmatine deaminase, EC 3.5.3.12
   Agmatine + H2O → N-Carbamoylputrescine + Ammonium  (cytosol)
   Genes: k141_113_21
   Rhea 18037, 18038; KEGG R01416; MetaNetX MNXR95529

2. N-carbamoylputrescine amidohydrolase
   N-Carbamoylputrescine + 2 H2O + H+ → Bicarbonate + Ammonium + Putrescine  (cytosol)
   Genes: k141_113_20
   MetaNetX MNXR96483

3. Allantoinase, EC 3.5.2.5
   Allantoin + H2O → Allantoate + H+  (cytosol)
   Genes: k141_106_45
   Rhea 30819, 30820; MetaNetX MNXR95769

4. Glycine cleavage system, cytosol, EC 1.4.4.2, 1.8.1.4, 2.1.2.10
   CO2 + 5,10-Methylenetetrahydrofolate + NADH + Ammonium → Glycine + NAD+ + 5,6,7,8-Tetrahydrofolate  (cytosol)
   Genes: k141_89_10
   Rhea 27758, 27759; KEGG R01221; MetaNetX MNXR100330

5. NADH:flavorubredoxin oxidoreductase, EC 1.7.1.14
   H+ + NADH + 2 Nitric oxide → H2O + Nitrous oxide + NAD+  (cytosol)
   Genes: k141_48_13 or (k141_48_13 and k141_88_164)
   Rhea 29607, 29608; KEGG R02492; MetaNetX MNXR101954

6. Nitrous oxide reductase (nadh), EC 1.7.99.6
   H+ + Nitrous oxide + NADH → H2O + Nitrogen + NAD+  (cytosol)
   Genes: k141_38_28
   MetaNetX MNXR101796

7. Nitrite Reductase (NADPH), EC 1.7.1.4
   5 H+ + 3 NADPH + Nitrite → 2 H2O + 3 NADP+ + Ammonium  (cytosol)
   Genes: k141_88_164
   Rhea 24632, 24633; KEGG R00789; MetaNetX MNXR102063

8. Nitrite reductase (NADH)
   4 H+ + 3 NADH + Nitrite → H2O + 3 NAD+ + Ammonium hydroxide  (cytosol)
   Genes: k141_88_164
   MetaNetX MNXR102068

9. Nitrite reductase (NADPH), EC 1.7.1.4
   4 H+ + 3 NADPH + Nitrite → H2O + 3 NADP+ + Ammonium hydroxide  (cytosol)
   Genes: k141_88_164
   MetaNetX MNXR102069

10. Ureidoglycolate hydrolase, EC 3.5.1.116, 3.5.3.19
   H2O + 2 H+ + (-)-Ureidoglycolate → CO2 + Glyoxylate + 2 Ammonium  (cytosol)
   Rhea 19809, 19810; KEGG R00469; MetaNetX MNXR105091

11. Glutamate dehydrogenase (NAD), EC 1.4.1.2, 1.4.1.3, 1.4.1.4
   L-Glutamate + H2O + NAD+ ⇌ 2-Oxoglutarate + 2 H+ + NADH + Ammonia  (cytosol)
   Genes: k141_167_18
   Rhea 15133, 15134; KEGG R00243; MetaNetX MNXR100085

12. L-glutamate ferredoxin oxidoreductase, EC 1.4.7.1
   2-Oxoglutarate + 2 Reduced ferredoxin + L-Glutamine + 2 H+ → 2 Oxidized ferredoxin + 2 L-Glutamate  (cytosol)
   Genes: k141_155_171
   KEGG R00021; MetaNetX MNXR100245

Genes: k141_113_21, k141_106_45, k141_113_20, k141_167_18, k141_155_171, k141_89_10, k141_38_28, k141_48_13, k141_88_164

Subsystem: Nitrogen metabolism